# Salvage Pathways of Pyrimidine Deoxyribonucleotides (SMP0479512)

Organism: Yersinia frederiksenii ATCC 33641
Category: Metabolite Pathway / Metabolic
Propagated by homology from SMP0002073

## Description
The pathway begins with the introduction of deoxycytidine into the cytosol, either through a nupG symporter or a nupC symporter. Once inside it is deaminated when reacting with a water molecule, a hydrogen ion and a deoxycytidine deaminase resulting in the release of an ammonium and a deoxyuridine. Deoxyuridine can also be imported through a nupG symporter or a nupC symporter. Deoxyuridine can react with an ATP through a deoxyuridine kinase resulting in the release of a ADP , a hydrogen ion and a dUMP. Deoxyuridine can also react with a phosphate through a uracil phosphorylase resulting in the release of a uracil and a deoxy-alpha-D-ribose 1-phosphate. This compound in turn reacts with a thymine through a thymidine phosphorylase resulting in the release of a phosphate and a thymidine. Thymidine in turn reacts with an ATP through a thymidine kinase resulting in a release of an ADP, a hydrogen ion and a dTMP